One subsystem of AGORA2 Staphylococcus xylosus NJ, a genome-scale metabolic model of Staphylococcus xylosus NJ, version 2.01: 19 reactions and 34 genes.

1. aldehyde dehydrogenase (aminoacetaldehyde, nad[c]), EC 1.2.1.3
   Aminoacetaldehyde + H2O + NAD+ ⇌ Glycine + 2 H+ + NADH  (cytosol)
   Genes: g.31520.CDS.1169 or g.31520.CDS.752 or g.31520.CDS.872 or g.31520.CDS.756 or g.31520.CDS.1433 or g.31520.CDS.1098 or g.31520.CDS.58 or g.31520.CDS.1437 or g.31520.CDS.86
   MetaNetX MNXR27865

2. 2-Oxogluterate synthase, EC 1.2.4.2, 1.8.1.4, 2.3.1.61
   CO2 + NADH + Succinyl-CoA → 2-Oxoglutarate + CoA + NAD+  (cytosol)
   Genes: 1262650.3.peg.2490 or 1262650.3.peg.2491
   MetaNetX MNXR595

3. alcohol dehydrogenase (glycerol), EC 1.1.1.1
   D-Glyceraldehyde + H+ + NADH ⇌ Glycerol + NAD+  (cytosol)
   Genes: g.31520.CDS.1225 or g.31520.CDS.1419 or g.31520.CDS.1505
   MetaNetX MNXR68334

4. Dihydroxyacetone phosphotransferase, EC 2.7.1.121
   glycerone + Phosphoenolpyruvate → Dihydroxyacetone phosphate + Pyruvate  (cytosol)
   Genes: ((g.31520.CDS.570)) or ((g.31520.CDS.570)) or ((g.31520.CDS.972)) or ((g.31520.CDS.886))
   MetaNetX MNXR1539

5. pyruvate formate lyase, EC 2.3.1.54
   CoA + Pyruvate → Acetyl-CoA + Formate  (cytosol)
   Genes: ((g.31520.CDS.1427)) or ((g.31520.CDS.1575))
   MetaNetX MNXR4175

6. Acetyl-CoA:carbon-dioxide ligase (ADP-forming), EC 6.4.1.2
   Acetyl-CoA + Carboxybiotin-carboxyl-carrier protein → Holocarboxylase (biotin covalent bound to Lys residue of apoC) + Malonyl-CoA  (cytosol)
   Genes: (g.31520.CDS.2642) and (g.31520.CDS.2708)
   MetaNetX MNXR48676

7. phosphotransacetylase, EC 2.3.1.8
   Acetyl-CoA + phosphate ⇌ Acetyl phosphate + CoA  (cytosol)
   Genes: g.31520.CDS.279
   MetaNetX MNXR4502

8. acetate kinase, EC 2.7.2.1
   Acetate + ATP ⇌ Acetyl phosphate + ADP  (cytosol)
   Genes: g.31520.CDS.355
   MetaNetX MNXR390

9. acylphosphatase (2), EC 3.6.1.7
   Acetyl phosphate + H2O → Acetate + H+ + phosphate  (cytosol)
   Genes: g.31520.CDS.2203
   MetaNetX MNXR461

10. Pyrophosphate:acetate phosphotransferase
   Acetate + Diphosphate → Acetyl phosphate + phosphate  (cytosol)
   Genes: g.31520.CDS.1478
   MetaNetX MNXR8294

11. pyruvate oxidase, EC 1.2.2.2
   H2O + Pyruvate + Ubiquinone-8 → Acetate + CO2 + Ubiquinol-8  (cytosol)
   Genes: ((g.31520.CDS.1992)) or ((g.31520.CDS.1992))
   MetaNetX MNXR55841

12. pyruvate decarboxylase, EC 4.1.1.1
   H+ + Pyruvate → Acetaldehyde + CO2  (cytosol)
   Genes: ((g.31520.CDS.1285)) or ((g.31520.CDS.1285))
   MetaNetX MNXR4550

13. Hydroxyacylglutathione Hydrolase, EC 3.1.2.6
   H2O + (R)-S-lactoylglutathionate(1-) → Reduced glutathione + H+ + D-lactate  (cytosol)
   Genes: g.31520.CDS.2155
   Rhea 25248; KEGG R01736; MetaNetX MNXR100353

14. Lactaldehyde Dehydrogenase, EC 1.2.1.22
   H2O + (S)-lactaldehyde + NAD+ → 2 H+ + L-lactate + NADH  (cytosol)
   Genes: g.31520.CDS.1233 or g.31520.CDS.1250
   Rhea 14280; KEGG R01446; MetaNetX MNXR101018

15. S lactate acetaldehyde lyase formate forming
   L-lactate → Acetaldehyde + Formate  (cytosol)
   Genes: g.31520.CDS.863

16. L-Lactate dehydrogenase, irreversible
   2 Ferricytochrome c + L-lactate → 2 Ferrocytochrome C + 2 H+ + Pyruvate  (cytosol)
   Genes: g.31520.CDS.233 or g.31520.CDS.1988

17. L-Lactate dehydrogenase (ubiquinone), EC 1.1.2.3
   L-lactate + Ubiquinone-8 → Pyruvate + Ubiquinol-8  (cytosol)
   Genes: g.31520.CDS.233 or g.31520.CDS.1988
   MetaNetX MNXR55668

18. L-Lactate dehydrogenase (menaquinone), EC 1.1.2.3
   L-lactate + Menaquinone 8 → Menaquinol 8 + Pyruvate  (cytosol)
   Genes: g.31520.CDS.1988 or g.31520.CDS.233
   MetaNetX MNXR69304

19. Malic Enzyme (NADP), EC 1.1.1.40
   L-malate + NADP+ → CO2 + NADPH + Pyruvate  (cytosol)
   Genes: g.31520.CDS.2186
   Rhea 18256; KEGG R00216; MetaNetX MNXR101443

Subsystem: Pyruvate metabolism